L-homoserine biosynthesis in an organism or community that the file does not name
Subsystem of GCA_000165735.1 (dienerlab/2026_strain_course), a genome-scale metabolic model of an organism or community that the file does not name. It holds 4 reactions and 3 genes.

1. ATP:L-aspartate 4-phosphotransferase, EC 2.7.2.4
   ATP + L-Aspartate ⇌ ADP + 4-Phospho-L-aspartate  (cytosol)
   Genes: GL538208_1_448

2. L-Aspartate-4-semialdehyde:NADP+ oxidoreductase (phosphorylating), EC 1.2.1.11
   Phosphate + NADP + L-Aspartate4-semialdehyde ⇌ H+ + NADPH + 4-Phospho-L-aspartate  (cytosol)
   Genes: GL538212_1_79

3. L-Homoserine:NAD+ oxidoreductase, EC 1.1.1.3
   H+ + NADH + L-Aspartate4-semialdehyde → NAD + L-Homoserine  (cytosol)
   Genes: GL538208_1_796

4. L-Homoserine:NADP+ oxidoreductase, EC 1.1.1.3
   H+ + NADPH + L-Aspartate4-semialdehyde → NADP + L-Homoserine  (cytosol)
   Genes: GL538208_1_796